L-ascorbate biosynthesis VI (engineered pathway) in Limosilactobacillus reuteri
Subsystem of I49 (AGStecher/OMM12-Resource), a genome-scale metabolic model of Limosilactobacillus reuteri. It holds 3 reactions and 4 genes.

reaction | equation | compartment | EC | gene rule | PMID
rxn04056_c0: 2-dehydro-D-gluconate:NADP+ 2-oxidoreductase | NADP + 2-Dehydro-D-gluconate <-> H+ + NADPH + 2,5-diketo-D-gluconate | cytosol | 1.1.1.274 | QQR13880_1 or QQR13989_1 or QQR15113_1 or QQR15514_1 | -
rxn08345_c0: 2-dehydro-L-idonate:NADP+ 5-oxidoreductase | H+ + NADPH + 2,5-diketo-D-gluconate <-> NADP + 2-Dehydro-L-gulonate | cytosol | 1.1.1.274 | QQR13880_1 or QQR13989_1 or QQR15113_1 or QQR15514_1 | -
rxn15833_c0: 2-dehydro-L-idonate:NADP+ 5-oxidoreductase | NADP + 2-Dehydro-D-galactonate <-> H+ + NADPH + 2,5-diketo-D-gluconate | cytosol | 1.1.1.274 | QQR13880_1 or QQR13989_1 or QQR15113_1 or QQR15514_1 | -